One subsystem of Clostridium_beijerinckii_ATCC_35702_SA-1_SEED_model (marcelo-nd/bacarena_DF), a genome-scale metabolic model of Clostridium beijerinckii ATCC 35702: 8 reactions and 6 genes.
The model file names no subsystems; reactions are grouped by the subsystem or pathway that their identifiers have in BiGG, VMH, KEGG or MetaCyc, so a group may be only a fragment of its pathway.

- H2O + NAD + 3-Methylsalicylaldehyde ⇌ NADH + 2 H+ + 3-Methylsalicylate in the cytosol_0. rxn04723 (EC 1.2.1.-), encoded by fig|864803.3.peg.1877 or fig|864803.3.peg.543.
- Fumarate + 2-Methylnaphthalene → Naphthyl-2-methyl-succinic acid in the cytosol_0. rxn04712 (EC 4.1.99.-), encoded by fig|864803.3.peg.4581.
- NAD + (2-Naphthyl)methanol ⇌ NADH + H+ + 2-Naphthaldehyde in the cytosol_0. 2 naphthylmethanol NAD plus oxidoreductase (EC 1.1.1.1), encoded by fig|864803.3.peg.4060 or fig|864803.3.peg.2019 or fig|864803.3.peg.321.
- H2O + NAD + 2-Naphthaldehyde ⇌ NADH + 2 H+ + 2-Naphthoic acid in the cytosol_0. rxn04737 (EC 1.2.1.-), encoded by fig|864803.3.peg.543 or fig|864803.3.peg.1877.
- H2O + NAD + Salicylaldehyde ⇌ NADH + 2 H+ + SALC in the cytosol_0. salicylaldehyde:NAD+ oxidoreductase (EC 1.2.1.-, 1.2.1.65), encoded by fig|864803.3.peg.543 or fig|864803.3.peg.1877.
- NAD + 1-Naphthalenemethanol ⇌ NADH + H+ + 1-Naphthaldehyde in the cytosol_0. 1 hydroxymethylnaphthalene NAD plus oxidoreductase (EC 1.1.1.1), encoded by fig|864803.3.peg.321 or fig|864803.3.peg.2019 or fig|864803.3.peg.4060.
- H2O + NAD + 1-Naphthaldehyde ⇌ NADH + 2 H+ + 1-Naphthoic acid in the cytosol_0. rxn04727 (EC 1.2.1.-), encoded by fig|864803.3.peg.1877 or fig|864803.3.peg.543.
- H2O + NAD + 4-Hydroxymethylsalicylaldehyde ⇌ NADH + 2 H+ + 4-Hydroxymethylsalicylate in the cytosol_0. rxn04744 (EC 1.2.1.-), encoded by fig|864803.3.peg.1877 or fig|864803.3.peg.543.

Genes: fig|864803.3.peg.1877, fig|864803.3.peg.543, fig|864803.3.peg.4581, fig|864803.3.peg.4060, fig|864803.3.peg.2019, fig|864803.3.peg.321

Subsystem: Naphthalene degradation